Pathway: Terpenoid backbone biosynthesis - Sphingobium sp. RAC03
KEGG pathway sphr00900
Organism: Sphingobium sp. RAC03 (Prokaryotes > Bacteria > Alphaproteobacteria > Sphingobium)
Genes are placed on KEGG's reference pathway by orthology. The organism may not use every step.
Class: Metabolism > Metabolism of terpenoids and polyketides

[C5 isoprenoid biosynthesis, non-mevalonate pathway (module M00096, partly present)]
(1) D-Glyceraldehyde 3-phosphate + Pyruvate <=> 1-Deoxy-D-xylulose 5-phosphate. Pyruvate + D-Glyceraldehyde 3-phosphate <=> 1-Deoxy-D-xylulose 5-phosphate + CO2 (R05636, EC 2.2.1.7). Catalysed by 1-deoxy-D-xylulose-5-phosphate synthase: dxs (BSY17_370).
(2) 1-Deoxy-D-xylulose 5-phosphate => 2-C-Methyl-D-erythritol 4-phosphate. 2-C-Methyl-D-erythritol 4-phosphate + NADP+ <=> 1-Deoxy-D-xylulose 5-phosphate + NADPH + H+ (R05688, EC 1.1.1.267). Catalysed by 1-deoxy-D-xylulose-5-phosphate reductoisomerase: dxr (BSY17_2430).
(3) 2-C-Methyl-D-erythritol 4-phosphate => 4-(Cytidine 5'-diphospho)-2-C-methyl-D-erythritol. 2-C-Methyl-D-erythritol 4-phosphate + CTP <=> 4-(Cytidine 5'-diphospho)-2-C-methyl-D-erythritol + Diphosphate (R05633, EC 2.7.7.60). Catalysed by 2-C-methyl-D-erythritol 4-phosphate cytidylyltransferase / 2-C-methyl-D-erythritol 2,4-cyclodiphosphate synthase: ispD (BSY17_3011).
(4) 4-(Cytidine 5'-diphospho)-2-C-methyl-D-erythritol => 2-Phospho-4-(cytidine 5'-diphospho)-2-C-methyl-D-erythritol. 4-(Cytidine 5'-diphospho)-2-C-methyl-D-erythritol + ATP <=> 2-Phospho-4-(cytidine 5'-diphospho)-2-C-methyl-D-erythritol + ADP (R05634, EC 2.7.1.148). Catalysed by 4-diphosphocytidyl-2-C-methyl-D-erythritol kinase: ispE (BSY17_232).
(5) 2-Phospho-4-(cytidine 5'-diphospho)-2-C-methyl-D-erythritol => 2-C-Methyl-D-erythritol 2,4-cyclodiphosphate. 2-Phospho-4-(cytidine 5'-diphospho)-2-C-methyl-D-erythritol <=> 2-C-Methyl-D-erythritol 2,4-cyclodiphosphate + CMP (R05637, EC 4.6.1.12). Catalysed by 2-C-methyl-D-erythritol 4-phosphate cytidylyltransferase / 2-C-methyl-D-erythritol 2,4-cyclodiphosphate synthase: ispD.
(6) 2-C-Methyl-D-erythritol 2,4-cyclodiphosphate => 1-Hydroxy-2-methyl-2-butenyl 4-diphosphate. 2-C-Methyl-D-erythritol 2,4-cyclodiphosphate + 2 Reduced ferredoxin <=> 1-Hydroxy-2-methyl-2-butenyl 4-diphosphate + H2O + 2 Oxidized ferredoxin (R08689, EC 1.17.7.1). Catalysed by (E)-4-hydroxy-3-methylbut-2-enyl-diphosphate synthase: ispG (BSY17_1450). Alternatively: 1-Hydroxy-2-methyl-2-butenyl 4-diphosphate + H2O + Oxidized flavodoxin <=> 2-C-Methyl-D-erythritol 2,4-cyclodiphosphate + Reduced flavodoxin (R10859, EC 1.17.7.3). Catalysed by (E)-4-hydroxy-3-methylbut-2-enyl-diphosphate synthase: ispG.
(7) 1-Hydroxy-2-methyl-2-butenyl 4-diphosphate => Isopentenyl diphosphate. 1-Hydroxy-2-methyl-2-butenyl 4-diphosphate + 2 Reduced ferredoxin + 2 H+ <=> Isopentenyl diphosphate + 2 Oxidized ferredoxin + H2O (R05884, EC 1.17.7.4). Catalysed by 4-hydroxy-3-methylbut-2-en-1-yl diphosphate reductase: ispH (BSY17_2413).
(8) Isopentenyl diphosphate <=> Dimethylallyl diphosphate. Reaction R01123. No gene is listed for this step.

[C10-C20 isoprenoid biosynthesis, bacteria (module M00364, partly present)]
(1) Dimethylallyl diphosphate + Isopentenyl diphosphate => Geranyl diphosphate. Dimethylallyl diphosphate + Isopentenyl diphosphate <=> Diphosphate + Geranyl diphosphate (R01658, EC 2.5.1.1). Catalysed by farnesyl diphosphate synthase: BSY17_2765.
(2) Geranyl diphosphate + Isopentenyl diphosphate => trans,trans-Farnesyl diphosphate. Geranyl diphosphate + Isopentenyl diphosphate <=> Diphosphate + trans,trans-Farnesyl diphosphate (R02003, EC 2.5.1.10). Catalysed by farnesyl diphosphate synthase: BSY17_2765.
(3) trans,trans-Farnesyl diphosphate + Isopentenyl diphosphate => Geranylgeranyl diphosphate. Reaction R02061. No gene is listed for this step.

[Further reactions]
  Acetyl-CoA <=> Acetoacetyl-CoA. 2 Acetyl-CoA <=> CoA + Acetoacetyl-CoA (R00238, EC 2.3.1.16, 2.3.1.9). Catalysed by acetyl-CoA C-acetyltransferase: BSY17_263, BSY17_3844, BSY17_3804, BSY17_3807, BSY17_2695.
  1-Hydroxy-2-methyl-2-butenyl 4-diphosphate => Dimethylallyl diphosphate. Dimethylallyl diphosphate + 2 Oxidized ferredoxin + H2O <=> 1-Hydroxy-2-methyl-2-butenyl 4-diphosphate + 2 Reduced ferredoxin + 2 H+ (R08210, EC 1.17.7.4). Catalysed by 4-hydroxy-3-methylbut-2-en-1-yl diphosphate reductase: ispH.
  trans,trans-Farnesyl diphosphate => di-trans,poly-cis-Undecaprenyl diphosphate. trans,trans-Farnesyl diphosphate + 8 Isopentenyl diphosphate <=> di-trans,poly-cis-Undecaprenyl diphosphate + 8 Diphosphate (R06447, EC 2.5.1.31). Catalysed by undecaprenyl diphosphate synthase: uppS (BSY17_2428).
  trans,trans-Farnesyl diphosphate => all-trans-Octaprenyl diphosphate. trans,trans-Farnesyl diphosphate + 5 Isopentenyl diphosphate <=> all-trans-Octaprenyl diphosphate + 5 Diphosphate (R09248, EC 2.5.1.90). Catalysed by octaprenyl-diphosphate synthase: BSY17_2319.
